Nicotinate and nicotinamide metabolism in Candidatus Stoquefichus sp. SB1
Subsystem of 1658109.0 (lanl/friendlyNets), a genome-scale metabolic model of Candidatus Stoquefichus sp. SB1. It holds 12 reactions and 10 genes.
The model file names no subsystems; reactions are grouped by the subsystem or pathway that their identifiers have in BiGG, VMH, KEGG or MetaCyc, so a group may be only a fragment of its pathway.

1. Nicotinamide ribonucleotide phosphohydrolase, EC 3.1.3.5
   H2O + Nicotinamide ribonucleotide -> N-Ribosylnicotinamide + Phosphate  (cytosol)
   Genes: WP_198527297.1

2. N-Ribosylnicotinamide:orthophosphate ribosyltransferase, EC 2.4.2.1
   Phosphate + N-Ribosylnicotinamide <-> H+ + Nicotinamide + Ribose 1-phosphate  (cytosol)
   Genes: WP_050638075.1 or WP_050638524.1

3. Nicotinamide amidohydrolase, EC 3.5.1.19, 3.5.1.4
   Nicotinamide + H2O -> Niacin + NH3  (cytosol)
   Genes: WP_050635464.1

4. nicotinic acid mononucleotide pyrophosphorylase, EC 2.4.2.11, 6.3.4.21
   H2O + ATP + PRPP + Niacin -> ADP + Phosphate + PPi + H+ + Nicotinate ribonucleotide  (cytosol)
   Genes: WP_050635443.1

5. Nicotinate D-ribonucleotide phosphohydrolase, EC 3.1.3.5
   Nicotinate ribonucleotide + H2O -> Nicotinate D-ribonucleoside + Phosphate  (cytosol)
   Genes: WP_198527297.1 or WP_050635523.1

6. Nicotinate D-ribonucleoside:orthophosphate ribosyltransferase, EC 2.4.2.1
   Phosphate + Nicotinate D-ribonucleoside <-> H+ + Niacin + Ribose 1-phosphate  (cytosol)
   Genes: WP_050638075.1 or WP_050638524.1

7. Nicotinate D-ribonucleotide:diphosphate phosphoribosyltransferase, EC 2.4.2.11
   PPi + Nicotinate ribonucleotide <-> PRPP + Niacin  (cytosol)
   Genes: WP_050635443.1

8. Nicotinamide-D-ribonucleotide amidohydrolase, EC 3.5.1.42
   H2O + Nicotinamide ribonucleotide <-> NH3 + Nicotinate ribonucleotide  (cytosol)
   Genes: WP_050636711.1

9. ATP:nicotinamide-nucleotide adenylyltransferase, EC 2.7.7.1, 2.7.7.18
   ATP + Nicotinate ribonucleotide <-> Deamido-NAD + PPi  (cytosol)
   Genes: WP_050635663.1

10. deamido-NAD+:ammonia ligase (AMP-forming), EC 6.3.1.5, 6.3.5.1
   ATP + NH3 + Deamido-NAD -> NAD + PPi + AMP + 2 H+  (cytosol)
   Genes: WP_050637750.1

11. ATP:nicotinamide-nucleotide adenylyltransferase, EC 2.7.7.1, 2.7.7.18
   ATP + Nicotinamide ribonucleotide -> NAD + PPi  (cytosol)
   Genes: WP_050635663.1

12. ATP:NAD+ 2'-phosphotransferase, EC 2.7.1.23
   ATP + NAD -> NADP + ADP + H+  (cytosol)
   Genes: WP_050636101.1